Pathway: Lipopolysaccharide biosynthesis - Acetobacter pasteurianus IFO 3283-32
KEGG pathway apz00540
Organism: Acetobacter pasteurianus IFO 3283-32 (Prokaryotes > Bacteria > Alphaproteobacteria > Acetobacter)
Projected from a reference pathway through KEGG orthologs, so not all of it need apply to this organism.
Class: Metabolism > Glycan biosynthesis and metabolism

KDO2-lipid A biosynthesis, Raetz pathway, LpxL-LpxM type (module M00060, partly present)
(1) UDP-N-acetyl-alpha-D-glucosamine => UDP-3-O-(3-hydroxytetradecanoyl)-N-acetylglucosamine. (3R)-3-Hydroxytetradecanoyl-[acyl-carrier protein] + UDP-N-acetyl-alpha-D-glucosamine <=> Acyl-carrier protein + UDP-3-O-(3-hydroxytetradecanoyl)-N-acetylglucosamine (R04567, EC 2.3.1.129). Catalysed by UDP-N-acetylglucosamine acyltransferase: APA32_06600.
(2) UDP-3-O-(3-hydroxytetradecanoyl)-N-acetylglucosamine => UDP-3-O-(3-hydroxytetradecanoyl)-D-glucosamine. UDP-3-O-(3-hydroxytetradecanoyl)-N-acetylglucosamine + H2O <=> UDP-3-O-(3-hydroxytetradecanoyl)-D-glucosamine + Acetate (R04587, EC 3.5.1.108). Catalysed by UDP-3-O-[3-hydroxymyristoyl] N-acetylglucosamine deacetylase: APA32_19060.
(3) UDP-3-O-(3-hydroxytetradecanoyl)-D-glucosamine => UDP-2,3-bis(3-hydroxytetradecanoyl)glucosamine. UDP-3-O-(3-hydroxytetradecanoyl)-D-glucosamine + (3R)-3-Hydroxytetradecanoyl-[acyl-carrier protein] <=> UDP-2,3-bis(3-hydroxytetradecanoyl)glucosamine + Acyl-carrier protein (R04550, EC 2.3.1.191). Catalysed by UDP-3-O-[3-hydroxymyristoyl] glucosamine N-acyltransferase: APA32_06580.
(4) UDP-2,3-bis(3-hydroxytetradecanoyl)glucosamine => Lipid X. UDP-2,3-bis(3-hydroxytetradecanoyl)glucosamine + H2O <=> UMP + Lipid X (R04549, EC 3.6.1.54). Catalysed by UDP-2,3-diacylglucosamine hydrolase: APA32_06610.
(5) UDP-2,3-bis(3-hydroxytetradecanoyl)glucosamine + Lipid X => Lipid A disaccharide. UDP-2,3-bis(3-hydroxytetradecanoyl)glucosamine + Lipid X <=> UDP + Lipid A disaccharide (R04606, EC 2.4.1.182). Catalysed by lipid-A-disaccharide synthase: APA32_17390.
(6) Lipid A disaccharide => 2,3,2'3'-Tetrakis(3-hydroxytetradecanoyl)-D-glucosaminyl-1,6-beta-D-glucosamine 1,4'-bisphosphate. ATP + Lipid A disaccharide <=> ADP + 2,3,2'3'-Tetrakis(3-hydroxytetradecanoyl)-D-glucosaminyl-1,6-beta-D-glucosamine 1,4'-bisphosphate (R04657, EC 2.7.1.130). Catalysed by tetraacyldisaccharide 4'-kinase: APA32_11680.
(7) 2,3,2'3'-Tetrakis(3-hydroxytetradecanoyl)-D-glucosaminyl-1,6-beta-D-glucosamine 1,4'-bisphosphate => 3-Deoxy-D-manno-octulosonyl-lipid IV(A). 2,3,2'3'-Tetrakis(3-hydroxytetradecanoyl)-D-glucosaminyl-1,6-beta-D-glucosamine 1,4'-bisphosphate + CMP-3-deoxy-D-manno-octulosonate <=> 3-Deoxy-D-manno-octulosonyl-lipid IV(A) + CMP (R04658, EC 2.4.99.12). Catalysed by 3-deoxy-D-manno-octulosonic-acid transferase: APA32_11670.
(8) 3-Deoxy-D-manno-octulosonyl-lipid IV(A) => KDO2-lipid IVA. 3-Deoxy-D-manno-octulosonyl-lipid IV(A) + CMP-3-deoxy-D-manno-octulosonate <=> KDO2-lipid IVA + CMP (R05074, EC 2.4.99.13). Catalysed by 3-deoxy-D-manno-octulosonic-acid transferase: APA32_11670.
(9) KDO2-lipid IVA => Lauroyl-KDO2-lipid IV(A). Dodecanoyl-[acyl-carrier protein] + KDO2-lipid IVA <=> Lauroyl-KDO2-lipid IV(A) + Acyl-carrier protein (R05146, EC 2.3.1.241). Catalysed by Kdo2-lipid IVA lauroyltransferase/acyltransferase: APA32_11690.
(10) Lauroyl-KDO2-lipid IV(A) => KDO2-lipid A. Reaction R05075. No gene is listed for this step.

Further reactions
4'-Dephosphorylated 1-PEtN-KDO-lipid A => H. pylori KDO-lipid A. 4'-Dephosphorylated 1-PEtN-KDO-lipid A + H2O <=> H. pylori KDO-lipid A + (R)-3-(Tetradecanoyloxy)hexadecanoic acid (R12204, EC 3.1.1.-). Catalysed by lipid A 3-O-deacylase: APA32_11830.
KDO2-lipid A => 3'-O-Deacylated KDO2-lipid A. KDO2-lipid A + H2O <=> 3'-O-Deacylated KDO2-lipid A + (R)-3-(Tetradecanoyloxy)tetradecanoic acid (R12196, EC 3.1.1.-). Catalysed by lipid A 3-O-deacylase: APA32_11830.
D-Arabinose 5-phosphate => 3-Deoxy-D-manno-octulosonate 8-phosphate. 3-Deoxy-D-manno-octulosonate 8-phosphate + Orthophosphate <=> Phosphoenolpyruvate + D-Arabinose 5-phosphate + H2O (R03254, EC 2.5.1.55). Catalysed by 2-dehydro-3-deoxyphosphooctonate aldolase (KDO 8-P synthase): APA32_12280.
3-Deoxy-D-manno-octulosonate => CMP-3-deoxy-D-manno-octulosonate. CTP + 3-Deoxy-D-manno-octulosonate <=> Diphosphate + CMP-3-deoxy-D-manno-octulosonate (R03351, EC 2.7.7.38). Catalysed by 3-deoxy-manno-octulosonate cytidylyltransferase (CMP-KDO synthetase): APA32_11880.
D-glycero-beta-D-manno-Heptose 7-phosphate => D-glycero-beta-D-manno-Heptose 1,7-bisphosphate. ATP + D-glycero-beta-D-manno-Heptose 7-phosphate <=> ADP + D-glycero-beta-D-manno-Heptose 1,7-bisphosphate (R05646, EC 2.7.1.167). Catalysed by D-beta-D-heptose 7-phosphate kinase / D-beta-D-heptose 1-phosphate adenosyltransferase: APA32_06890.
D-glycero-beta-D-manno-Heptose 1-phosphate => ADP-D-glycero-beta-D-manno-heptose. ATP + D-glycero-beta-D-manno-Heptose 1-phosphate <=> Diphosphate + ADP-D-glycero-beta-D-manno-heptose (R05644, EC 2.7.7.70). Catalysed by D-beta-D-heptose 7-phosphate kinase / D-beta-D-heptose 1-phosphate adenosyltransferase: APA32_06890.
ADP-D-glycero-beta-D-manno-heptose <=> ADP-L-glycero-beta-D-manno-heptose (R05176, EC 5.1.3.20). Catalysed by ADP-L-glycero-D-manno-heptose 6-epimerase: APA32_22980.
Octadecanoyl-[acyl-carrier protein] + H. pylori KDO2-lipid IVA <=> Stearoyl-KDO2-lipid IVA + Acyl-carrier protein (R12193, EC 2.3.1.-). Catalysed by Kdo2-lipid IVA lauroyltransferase/acyltransferase: APA32_11690.
D-Arabinose 5-phosphate <=> D-Ribulose 5-phosphate (R01530, EC 5.3.1.13). Catalysed by arabinose-5-phosphate isomerase: kpsF_gutQ (APA32_06830).
3-Deoxy-D-manno-octulosonyl-lipid IV(A) + CMP-3-deoxy-D-manno-octulosonate <=> Di[3-deoxy-D-manno-octulosonyl]-lipid IV(A) + CMP (R06285, EC 2.4.99.13). Catalysed by 3-deoxy-D-manno-octulosonic-acid transferase: APA32_11670.

Other genes on the map
APA32_17340: lipopolysaccharide (LPS) heptosyltransferase [K02849; EC 2.4.99.25]
